One subsystem of CC (cumbof/muODE), a genome-scale metabolic model of an organism or community that the file does not name: 7 reactions and 2 genes.

reaction | equation | compartment | EC | gene rule | PMID
L-Aspartate:2-oxoglutarate aminotransferase | 2-Oxoglutarate + L-Aspartate <-> L-Glutamate + Oxaloacetate | cytosol | 2.6.1.1, 2.6.1.57, 2.6.1.27 | CP102277_1_1077 or CP102277_1_1324 | -
L-Phenylalanine:2-oxoglutarate aminotransferase | 2-Oxoglutarate + L-Phenylalanine <-> L-Glutamate + Phenylpyruvate | cytosol | 2.6.1.1, 2.6.1.57, 2.6.1.27 | CP102277_1_1077 or CP102277_1_1324 | -
L-Tyrosine:2-oxoglutarate aminotransferase | 2-Oxoglutarate + L-Tyrosine <-> L-Glutamate + p-hydroxyphenylpyruvate | cytosol | 2.6.1.1, 2.6.1.57, 2.6.1.27 | CP102277_1_1077 or CP102277_1_1324 | -
L-Cysteine:2-oxoglutarate aminotransferase | 2-Oxoglutarate + L-Cysteine <-> L-Glutamate + Mercaptopyruvate | cytosol | 2.6.1.1, 2.6.1.57, 2.6.1.27 | CP102277_1_1077 or CP102277_1_1324 | -
L-Cysteate:2-oxoglutarate aminotransferase | 2-Oxoglutarate + L-Cysteate <-> L-Glutamate + 3-Sulfopyruvate | cytosol | 2.6.1.1, 2.6.1.57, 2.6.1.27 | CP102277_1_1077 or CP102277_1_1324 | -
3-Sulfino-L-alanine:2-oxoglutarate aminotransferase | 2-Oxoglutarate + 3-Sulfinoalanine <-> L-Glutamate + 3-Sulfinopyruvate | cytosol | 2.6.1.1, 2.6.1.57, 2.6.1.27 | CP102277_1_1077 or CP102277_1_1324 | -
L-erythro-4-Hydroxyglutamate:2-oxoglutarate aminotransferase | 2-Oxoglutarate + (2S,4R)-2-amino-4-hydroxypentanedioate <-> L-Glutamate + (2R)-2-hydroxy-4-oxopentanedioate | cytosol | 2.6.1.1, 2.6.1.57, 2.6.1.27 | CP102277_1_1077 or CP102277_1_1324 | -

Genes: CP102277_1_1077, CP102277_1_1324

Subsystem: L-aspartate degradation I